Fatty acid biosynthesis in an organism or community that the file does not name
Subsystem of Unconfirmed_Organism:___SEED_model (rprops/Ramlibacter--CW), a genome-scale metabolic model of an organism or community that the file does not name. It holds 23 reactions and 7 genes.
The model file names no subsystems; reactions are grouped by the subsystem or pathway that their identifiers have in BiGG, VMH, KEGG or MetaCyc, so a group may be only a fragment of its pathway.

1. Dodecanoyl acyl carrier protein malonyl CoA C acyltransferasedecarboxylating oxoacyl and enoyl reducing (rxn05324_c0), EC 1.3.1.9, 2.3.1.86
   NADH + 2 H+ + (2E)-Dodecenoyl-[acp] -> NAD + Dodecanoyl-ACP  (cytosol_0)
   Genes: Ga0182881_111456

2. dodecanoyl acyl carrier protein malonyl acyl carrier protein C acyltransferase decarboxylating (rxn05345_c0), EC 2.3.1.179, 2.3.1.180, 2.3.1.41
   Dodecanoyl-ACP + Malonyl-acyl-carrierprotein- -> CO2 + 3-oxotetradecanoyl-acp + ACP  (cytosol_0)
   Genes: Ga0182881_111440 and Ga0182881_106517

3. 3R 3 Hydroxytetradecanoyl acyl carrier protein NADP plus oxidoreductase (rxn05342_c0), EC 1.1.1.100, 2.3.1.85, 2.3.1.86
   NADP + HMA <-> NADPH + 3-oxotetradecanoyl-acp  (cytosol_0)
   Genes: Ga0182881_106621 or Ga0182881_10259 or Ga0182881_114013 or Ga0182881_110134

4. acetyl-CoA:[acyl-carrier-protein] S-acetyltransferase (rxn05349_c0), EC 2.3.1.179, 2.3.1.180, 2.3.1.38
   Acetyl-CoA + ACP <-> CoA + Acetyl-ACP  (cytosol_0)
   Genes: Ga0182881_111440 and Ga0182881_106517

5. Acyl acyl carrier protein malonyl acyl carrier protein C acyltransferase decarboxylating (rxn05347_c0), EC 2.3.1.179, 2.3.1.180, 2.3.1.41
   Malonyl-acyl-carrierprotein- + Acetyl-ACP -> CO2 + Acetoacetyl-ACP + ACP  (cytosol_0)
   Genes: Ga0182881_106517 and Ga0182881_111440

6. (3R)-3-Hydroxybutanoyl-[acyl-carrier protein]:NADP+ oxidoreductase (rxn05339_c0), EC 1.1.1.100, 2.3.1.85, 2.3.1.86
   NADP + (R)-3-Hydroxybutanoyl-[acyl-carrier protein] <-> NADPH + Acetoacetyl-ACP  (cytosol_0)
   Genes: Ga0182881_110134 or Ga0182881_114013 or Ga0182881_10259 or Ga0182881_106621

7. Decanoyl acyl carrier protein malonyl CoA C acyltransferasedecarboxylating oxoacyl and enoyl reducing (rxn05327_c0), EC 1.3.1.9, 2.3.1.86
   NADH + 2 H+ + (2E)-Decenoyl-[acp] -> NAD + Decanoyl-ACP  (cytosol_0)
   Genes: Ga0182881_111456

8. Decanoyl acyl carrier protein malonyl acyl carrier protein C acyltransferase decarboxylating (rxn05348_c0), EC 2.3.1.179, 2.3.1.180, 2.3.1.41
   Decanoyl-ACP + Malonyl-acyl-carrierprotein- -> CO2 + 3-oxododecanoyl-acp + ACP  (cytosol_0)
   Genes: Ga0182881_111440 and Ga0182881_106517

9. (3R)-3-Hydroxydodecanoyl-[acyl-carrier-protein]:NADP+ oxidoreductase (rxn05340_c0), EC 1.1.1.100, 2.3.1.85, 2.3.1.86
   NADP + D-3-Hydroxydodecanoyl-[acp] <-> NADPH + 3-oxododecanoyl-acp  (cytosol_0)
   Genes: Ga0182881_106621 or Ga0182881_10259 or Ga0182881_114013 or Ga0182881_110134

10. (3R)-3-Hydroxypalmitoyl-[acyl-carrier-protein]:NADP+ oxidoreductase (rxn05336_c0), EC 1.1.1.100, 2.3.1.85, 2.3.1.86
   NADP + R-3-hydroxypalmitoyl-acyl-carrierprotein- <-> NADPH + 3-oxohexadecanoyl-acp  (cytosol_0)
   Genes: Ga0182881_114013 or Ga0182881_110134 or Ga0182881_106621 or Ga0182881_10259

11. Butyryl acyl carrier protein malonyl CoA C acyltransferasedecarboxylating oxoacyl and enoyl reducing (rxn05322_c0), EC 1.3.1.9, 2.3.1.86
   NADH + 2 H+ + But-2-enoyl-[acyl-carrier protein] -> NAD + Butyryl-ACP  (cytosol_0)
   Genes: Ga0182881_111456

12. butyryl acyl carrier protein malonyl acyl carrier protein C acyltransferase decarboxylating (rxn05346_c0), EC 2.3.1.179, 2.3.1.180, 2.3.1.41
   Butyryl-ACP + Malonyl-acyl-carrierprotein- -> CO2 + 3-Oxohexanoyl-[acp] + ACP  (cytosol_0)
   Genes: Ga0182881_106517 and Ga0182881_111440

13. (3R)-3-Hydroxyhexanoyl-[acyl-carrier-protein]:NADP+ oxidoreductase (rxn05337_c0), EC 1.1.1.100, 2.3.1.85, 2.3.1.86
   NADP + D-3-Hydroxyhexanoyl-[acp] <-> NADPH + 3-Oxohexanoyl-[acp]  (cytosol_0)
   Genes: Ga0182881_114013 or Ga0182881_110134 or Ga0182881_10259 or Ga0182881_106621

14. (3R)-3-Hydroxydecanoyl-[acyl-carrier-protein]:NADP+ oxidoreductase (rxn05338_c0), EC 1.1.1.100, 2.3.1.85, 2.3.1.86
   NADP + (R)-3-Hydroxydecanoyl-[acyl-carrier protein] <-> NADPH + H+ + 3-oxodecanoyl-acp  (cytosol_0)
   Genes: Ga0182881_114013 or Ga0182881_110134 or Ga0182881_10259 or Ga0182881_106621

15. rxn07579 (rxn07579_c0), EC 1.3.1.-, 1.3.1.9
   NADH + H+ + (2E)-Octadecenoyl-[acp] <-> NAD + Stearoyl-[acyl-carrier protein]  (cytosol_0)
   Genes: Ga0182881_111456

16. Octanoyl acyl carrier protein malonyl CoA C acyltransferasedecarboxylating oxoacyl and enoyl reducing (rxn05325_c0), EC 1.3.1.9, 2.3.1.86
   NADH + H+ + (2E)-Octenoyl-[acp] -> NAD + Octanoyl-ACP  (cytosol_0)
   Genes: Ga0182881_111456

17. Octanoyl acyl carrier protein malonyl acyl carrier protein C acyltransferase decarboxylating (rxn05343_c0), EC 2.3.1.179, 2.3.1.180, 2.3.1.41
   Octanoyl-ACP + Malonyl-acyl-carrierprotein- -> CO2 + 3-oxodecanoyl-acp + ACP  (cytosol_0)
   Genes: Ga0182881_106517 and Ga0182881_111440

18. (3R)-3-Hydroxyoctanoyl-[acyl-carrier-protein]:NADP+ oxidoreductase (rxn05341_c0), EC 1.1.1.100, 2.3.1.85, 2.3.1.86
   NADP + (R)-3-Hydroxyoctanoyl-[acyl-carrier protein] <-> NADPH + H+ + 3-oxooctanoyl-acp  (cytosol_0)
   Genes: Ga0182881_114013 or Ga0182881_110134 or Ga0182881_106621 or Ga0182881_10259

19. Hexadecanoyl acyl carrier protein malonyl CoA C acyltransferasedecarboxylating oxoacyl and enoyl reducing (rxn05328_c0), EC 1.3.1.9, 2.3.1.86
   NADH + H+ + (2E)-Hexadecenoyl-[acp] -> NAD + hexadecanoyl-acp  (cytosol_0)
   Genes: Ga0182881_111456

20. Tetradecanoyl acyl carrier protein malonyl CoA C acyltransferasedecarboxylating oxoacyl and enoyl reducing (rxn05323_c0), EC 1.3.1.9, 2.3.1.86
   NADH + 2 H+ + (2E)-Tetradecenoyl-[acp] -> NAD + Myristoyl-ACP  (cytosol_0)
   Genes: Ga0182881_111456

21. Tetradecanoyl acyl carrier protein malonyl acyl carrier protein C acyltransferase decarboxylating (rxn05344_c0), EC 2.3.1.179, 2.3.1.180, 2.3.1.41
   Myristoyl-ACP + Malonyl-acyl-carrierprotein- -> CO2 + 3-oxohexadecanoyl-acp + ACP  (cytosol_0)
   Genes: Ga0182881_106517 and Ga0182881_111440

22. Hexanoyl acyl carrier protein malonyl CoA C acyltransferasedecarboxylating oxoacyl and enoyl reducing (rxn05326_c0), EC 1.3.1.9, 2.3.1.86
   NADH + H+ + (2E)-Hexenoyl-[acp] -> NAD + Hexanoyl-ACP  (cytosol_0)
   Genes: Ga0182881_111456

23. hexanoyl acyl carrier protein malonyl acyl carrier protein C acyltransferase decarboxylating (rxn05350_c0), EC 2.3.1.179, 2.3.1.180, 2.3.1.41
   H+ + Hexanoyl-ACP + Malonyl-acyl-carrierprotein- -> CO2 + 3-oxooctanoyl-acp + ACP  (cytosol_0)
   Genes: Ga0182881_106517 and Ga0182881_111440